Pathway: Nucleotide metabolism - Enterobacter hormaechei subsp. hoffmannii ECNIH3
KEGG pathway ecla01232
Organism: Enterobacter hormaechei subsp. hoffmannii ECNIH3 (Prokaryotes > Bacteria > Enterobacteria > Enterobacter)
The steps and any description are KEGG's general ones. This genome's genes are matched to them by orthology.
Class: Pathway map

## Deoxyribonucleotide biosynthesis, ADP/GDP/CDP/UDP => dATP/dGTP/dCTP/dUTP (module M00053, complete in this genome)
1) ADP => dADP. dADP + Thioredoxin disulfide + H2O <=> Thioredoxin + ADP (R02017, EC 1.17.4.1). Catalysed by ribonucleoside-diphosphate reductase alpha chain: ECNIH3_14865, ECNIH3_16635; ribonucleoside-diphosphate reductase beta chain: ECNIH3_14870, ECNIH3_16640.
2) dADP <=> dATP. ATP + dADP <=> ADP + dATP (R01137, EC 2.7.4.6). Catalysed by nucleoside-diphosphate kinase: ECNIH3_15855.
3) New starting compound: GDP => dGDP. dGDP + Thioredoxin disulfide + H2O <=> GDP + Thioredoxin (R02019, EC 1.17.4.1). Catalysed by ribonucleoside-diphosphate reductase alpha chain: ECNIH3_14865, ECNIH3_16635; ribonucleoside-diphosphate reductase beta chain: ECNIH3_14870, ECNIH3_16640.
4) dGDP <=> dGTP. ATP + dGDP <=> ADP + dGTP (R01857, EC 2.7.4.6). Catalysed by nucleoside-diphosphate kinase: ECNIH3_15855.
5) New starting compound: CDP => dCDP. dCDP + Thioredoxin disulfide + H2O <=> Thioredoxin + CDP (R02024, EC 1.17.4.1). Catalysed by ribonucleoside-diphosphate reductase alpha chain: ECNIH3_14865, ECNIH3_16635; ribonucleoside-diphosphate reductase beta chain: ECNIH3_14870, ECNIH3_16640.
6) dCDP <=> dCTP. ATP + dCDP <=> ADP + dCTP (R02326, EC 2.7.4.6). Catalysed by nucleoside-diphosphate kinase: ECNIH3_15855.
7) New starting compound: UDP <=> dUDP. dUDP + Thioredoxin disulfide + H2O <=> Thioredoxin + UDP (R02018, EC 1.17.4.1). Catalysed by ribonucleoside-diphosphate reductase alpha chain: ECNIH3_14865, ECNIH3_16635; ribonucleoside-diphosphate reductase beta chain: ECNIH3_14870, ECNIH3_16640.
8) dUDP <=> dUTP. ATP + dUDP <=> ADP + dUTP (R02331, EC 2.7.4.6). Catalysed by nucleoside-diphosphate kinase: ECNIH3_15855.

## Pyrimidine deoxyribonucleotide biosynthesis, UDP => dTTP (module M00938, complete in this genome)
1) UDP <=> dUDP. Reaction R02018 (ECNIH3_14865, ECNIH3_16635, ECNIH3_14870, ECNIH3_16640), as in step 7 of module M00053.
2) dUDP <=> dUTP. Reaction R02331 (ECNIH3_15855), as in step 8 of module M00053.
3) dUTP => dUMP. dUTP + H2O <=> dUMP + Diphosphate (R02100, EC 3.6.1.23). Catalysed by dUTP diphosphatase: ECNIH3_00795.
4) dUMP => dTMP. dUMP + 5,10-Methylenetetrahydrofolate <=> Dihydrofolate + dTMP (R02101, EC 2.1.1.45). Catalysed by thymidylate synthase: ECNIH3_17320.
5) dTMP => dTDP. ATP + dTMP <=> ADP + dTDP (R02094, EC 2.7.4.9). Catalysed by dTMP kinase: ECNIH3_08270.
6) dTDP <=> dTTP. ATP + dTDP <=> ADP + dTTP (R02093, EC 2.7.4.6). Catalysed by nucleoside-diphosphate kinase: ECNIH3_15855.

## Guanine ribonucleotide biosynthesis, IMP => GDP,GTP (module M00050, complete in this genome)
1) IMP => Xanthosine 5'-phosphate. IMP + NAD+ + H2O <=> Xanthosine 5'-phosphate + NADH + H+ (R01130, EC 1.1.1.205). Catalysed by IMP dehydrogenase: ECNIH3_15790.
2) Xanthosine 5'-phosphate => GMP. ATP + Xanthosine 5'-phosphate + Ammonia <=> AMP + Diphosphate + GMP (R01230, EC 6.3.5.2). Catalysed by GMP synthase (glutamine-hydrolysing): guaA (ECNIH3_15785). Alternatively: ATP + Xanthosine 5'-phosphate + L-Glutamine + H2O <=> AMP + Diphosphate + GMP + L-Glutamate (R01231, EC 6.3.5.2). Catalysed by GMP synthase (glutamine-hydrolysing): guaA.
3) GMP <=> GDP. ATP + GMP <=> ADP + GDP (R00332, EC 2.7.4.8). Catalysed by guanylate kinase: gmk (ECNIH3_00760).
4) GDP <=> GTP. ATP + GDP <=> ADP + GTP (R00330, EC 2.7.4.6). Catalysed by nucleoside-diphosphate kinase: ECNIH3_15855.

## Pyrimidine ribonucleotide biosynthesis, UMP => UDP/UTP,CDP/CTP (module M00052, complete in this genome)
1) UMP <=> UDP. ATP + UMP <=> ADP + UDP (R00158, EC 2.7.4.22). Catalysed by uridylate kinase: ECNIH3_04060.
2) UDP <=> UTP. ATP + UDP <=> ADP + UTP (R00156, EC 2.7.4.6). Catalysed by nucleoside-diphosphate kinase: ECNIH3_15855.
3) UTP => CTP. ATP + UTP + Ammonia <=> ADP + Orthophosphate + CTP (R00571, EC 6.3.4.2). Catalysed by CTP synthase: pyrG (ECNIH3_17115). Alternatively: ATP + UTP + L-Glutamine + H2O <=> ADP + Orthophosphate + CTP + L-Glutamate (R00573, EC 6.3.4.2). Catalysed by CTP synthase: pyrG.
4) CTP <=> CDP. ATP + CDP <=> ADP + CTP (R00570, EC 2.7.4.6). Catalysed by nucleoside-diphosphate kinase: ECNIH3_15855.

## Adenine ribonucleotide biosynthesis, IMP => ADP,ATP (module M00049, complete in this genome)
1) IMP => N6-(1,2-Dicarboxyethyl)-AMP. GTP + IMP + L-Aspartate <=> GDP + Orthophosphate + N6-(1,2-Dicarboxyethyl)-AMP (R01135, EC 6.3.4.4). Catalysed by adenylosuccinate synthase: ECNIH3_02290.
2) N6-(1,2-Dicarboxyethyl)-AMP => AMP. N6-(1,2-Dicarboxyethyl)-AMP <=> Fumarate + AMP (R01083, EC 4.3.2.2). Catalysed by adenylosuccinate lyase: ECNIH3_08440.
3) AMP <=> ADP. ATP + AMP <=> 2 ADP (R00127, EC 2.7.4.3). Catalysed by adenylate kinase: adk (ECNIH3_05250).
4) ADP <=> ATP. ATP + NDP <=> ADP + Nucleoside triphosphate (R00331, EC 2.7.4.6). Catalysed by nucleoside-diphosphate kinase: ECNIH3_15855.

## Adenine ribonucleotide degradation, AMP => Urate (module M00958, partly present)
1) AMP => IMP. Reaction R00181. No gene is listed for this step.
2) IMP => Inosine. IMP + H2O <=> Inosine + Orthophosphate (R01126, EC 3.1.3.5, 3.1.3.-). Catalysed by 5'-nucleotidase: ECNIH3_06230; 5'/3'-nucleotidase: surE (ECNIH3_17000); 5'-nucleotidase / UDP-sugar diphosphatase: ushA (ECNIH3_05275); GMP/IMP 5'-nucleotidase: ECNIH3_20420.
3) From the substrate of step 1: AMP => Adenosine. AMP + H2O <=> Adenosine + Orthophosphate (R00183, EC 3.1.3.5). Catalysed by 5'-nucleotidase: ECNIH3_06230; 5'/3'-nucleotidase: surE; 5'-nucleotidase / UDP-sugar diphosphatase: ushA.
4) Adenosine => Inosine. Adenosine + H2O <=> Inosine + Ammonia (R01560, EC 3.5.4.4). Catalysed by adenosine deaminase: ECNIH3_09520; purine-nucleoside/S-methyl-5'-thioadenosine phosphorylase / adenosine deaminase: ECNIH3_16270.
5) Inosine <=> Hypoxanthine. Inosine + Orthophosphate <=> Hypoxanthine + alpha-D-Ribose 1-phosphate (R01863, EC 2.4.2.1). Catalysed by purine-nucleoside phosphorylase: deoD (ECNIH3_03245); purine-nucleoside/S-methyl-5'-thioadenosine phosphorylase / adenosine deaminase: ECNIH3_16270; purine/pyrimidine-nucleoside phosphorylase: ECNIH3_04750.
6) Hypoxanthine => Xanthine. Reaction R01768 or R01769. No gene is listed for this step.
7) Xanthine => Urate. Reaction R02103 or R02107. No gene is listed for this step.

## Guanine ribonucleotide degradation, GMP => Urate (module M00959, partly present)
1) GMP => Guanosine. GMP + H2O <=> Guanosine + Orthophosphate (R01227, EC 3.1.3.5, 3.1.3.-). Catalysed by 5'-nucleotidase: ECNIH3_06230; 5'/3'-nucleotidase: surE; 5'-nucleotidase / UDP-sugar diphosphatase: ushA; GMP/IMP 5'-nucleotidase: ECNIH3_20420.
2) Guanosine <=> Guanine. Guanosine + Orthophosphate <=> Guanine + alpha-D-Ribose 1-phosphate (R02147, EC 2.4.2.1). Catalysed by purine-nucleoside phosphorylase: deoD; purine-nucleoside/S-methyl-5'-thioadenosine phosphorylase / adenosine deaminase: ECNIH3_16270; purine/pyrimidine-nucleoside phosphorylase: ECNIH3_04750.
3) Guanine => Xanthine. Reaction R01676. No gene is listed for this step.
4) Xanthine => Urate. Reaction R02103 or R02107. No gene is listed for this step.

## Further reactions
- AMP => Adenine. AMP + H2O <=> Adenine + D-Ribose 5-phosphate (R00182, EC 3.2.2.4). Catalysed by AMP nucleosidase: ECNIH3_13895; pyrimidine/purine-5'-nucleotide nucleosidase: ECNIH3_17195.
- Adenine <=> AMP. AMP + Diphosphate <=> Adenine + 5-Phospho-alpha-D-ribose 1-diphosphate (R00190, EC 2.4.2.7). Catalysed by adenine phosphoribosyltransferase: ECNIH3_05225.
- Hypoxanthine => IMP. IMP + Diphosphate <=> Hypoxanthine + 5-Phospho-alpha-D-ribose 1-diphosphate (R01132, EC 2.4.2.8). Catalysed by hypoxanthine phosphoribosyltransferase: ECNIH3_03845.
- GMP => IMP. IMP + Ammonia + NADP+ <=> GMP + NADPH + H+ (R01134, EC 1.7.1.7). Catalysed by GMP reductase: ECNIH3_03730.
- dGTP => Deoxyguanosine. dGTP + H2O <=> Deoxyguanosine + Triphosphate (R01856, EC 3.1.5.1). Catalysed by dGTPase: dgt (ECNIH3_04015).
- dGMP => Deoxyguanosine. dGMP + H2O <=> Deoxyguanosine + Orthophosphate (R01968, EC 3.1.3.5, 3.1.3.89). Catalysed by 5'-nucleotidase: ECNIH3_06230; 5'/3'-nucleotidase: surE; 5'-deoxynucleotidase: ECNIH3_15065; 5'-nucleotidase / UDP-sugar diphosphatase: ushA.
- Deoxyguanosine <=> Guanine. Deoxyguanosine + Orthophosphate <=> Guanine + 2-Deoxy-D-ribose 1-phosphate (R01969, EC 2.4.2.1). Catalysed by purine-nucleoside phosphorylase: deoD.
- Guanine => GMP. GMP + Diphosphate <=> Guanine + 5-Phospho-alpha-D-ribose 1-diphosphate (R01229, EC 2.4.2.22, 2.4.2.8). Catalysed by hypoxanthine phosphoribosyltransferase: ECNIH3_03845; xanthine phosphoribosyltransferase: ECNIH3_04400.
- dGMP <=> dGDP. ATP + dGMP <=> ADP + dGDP (R02090, EC 2.7.4.8). Catalysed by guanylate kinase: gmk.
- CMP => Cytosine. CMP + H2O <=> Cytosine + D-Ribose 5-phosphate (R00510, EC 3.2.2.10). Catalysed by pyrimidine/purine-5'-nucleotide nucleosidase: ECNIH3_17195.
- Cytosine => Uracil. Cytosine + H2O <=> Uracil + Ammonia (R00974, EC 3.5.4.1). Catalysed by cytosine/creatinine deaminase: ECNIH3_19630.
- Uracil => UMP. UMP + Diphosphate <=> Uracil + 5-Phospho-alpha-D-ribose 1-diphosphate (R00966, EC 2.4.2.9). Catalysed by uracil phosphoribosyltransferase: upp (ECNIH3_15700).
- UMP => Uridine. UMP + H2O <=> Uridine + Orthophosphate (R00963, EC 3.1.3.5, 3.1.3.-). Catalysed by 5'-nucleotidase: ECNIH3_06230; 5'/3'-nucleotidase: surE; pyrimidine 5'-nucleotidase: ECNIH3_03190; 5'-nucleotidase / UDP-sugar diphosphatase: ushA.
- Uridine => UMP. ATP + Uridine <=> ADP + UMP (R00964, EC 2.7.1.48). Catalysed by uridine kinase: ECNIH3_14215.
- UMP => Uracil. UMP + H2O <=> Uracil + D-Ribose 5-phosphate (R12955, EC 3.2.2.10). Catalysed by pyrimidine/purine-5'-nucleotide nucleosidase: ECNIH3_17195.
- Uridine => UMP. GTP + Uridine <=> GDP + UMP (R00968, EC 2.7.1.48). Catalysed by uridine kinase: ECNIH3_14215.
- Uridine => Uracil. Uridine + H2O <=> Uracil + D-Ribose (R01080, EC 3.2.2.3, 3.2.2.8). Catalysed by pyrimidine-specific ribonucleoside hydrolase: rihA (ECNIH3_06130).
- Uridine <=> Uracil. Uridine + Orthophosphate <=> Uracil + alpha-D-Ribose 1-phosphate (R01876, EC 2.4.2.2, 2.4.2.3). Catalysed by uridine phosphorylase: ECNIH3_01185; purine/pyrimidine-nucleoside phosphorylase: ECNIH3_04750.
- CMP => Cytidine. CMP + H2O <=> Cytidine + Orthophosphate (R00511, EC 3.1.3.5, 3.1.3.-). Catalysed by 5'-nucleotidase: ECNIH3_06230; 5'/3'-nucleotidase: surE; pyrimidine 5'-nucleotidase: ECNIH3_03190; 5'-nucleotidase / UDP-sugar diphosphatase: ushA.
- Cytidine => CMP. ATP + Cytidine <=> ADP + CMP (R00513, EC 2.7.1.48). Catalysed by uridine kinase: ECNIH3_14215.
- CMP <=> CDP. ATP + CMP <=> ADP + CDP (R00512, EC 2.7.4.25). Catalysed by CMP/dCMP kinase: cmk (ECNIH3_07490).
- Cytidine => CMP. GTP + Cytidine <=> GDP + CMP (R00517, EC 2.7.1.48). Catalysed by uridine kinase: ECNIH3_14215.
- Cytidine => Uridine. Cytidine + H2O <=> Uridine + Ammonia (R01878, EC 3.5.4.5). Catalysed by cytidine deaminase: ECNIH3_14590.
- Cytidine => Cytosine. Cytidine + H2O <=> Cytosine + D-Ribose (R02137, EC 3.2.2.8). Catalysed by pyrimidine-specific ribonucleoside hydrolase: rihA.
- Cytidine <=> Cytosine. Cytidine + Orthophosphate <=> Cytosine + alpha-D-Ribose 1-phosphate (R02296, EC 2.4.2.2). Catalysed by purine/pyrimidine-nucleoside phosphorylase: ECNIH3_04750.
- dCTP => dCMP. dCTP + H2O <=> dCMP + Diphosphate (R01668, EC 3.6.1.65). Catalysed by (d)CTP diphosphatase: ECNIH3_08645.
- dUMP => dUDP. ATP + dUMP <=> ADP + dUDP (R02098, EC 2.7.4.9). Catalysed by dTMP kinase: ECNIH3_08270.
- dUMP => Deoxyuridine. dUMP + H2O <=> Deoxyuridine + Orthophosphate (R02102, EC 3.1.3.5, 3.1.3.89, 3.1.3.-). Catalysed by 5'-nucleotidase: ECNIH3_06230; 5'/3'-nucleotidase: surE; 5'-deoxynucleotidase: ECNIH3_15065; pyrimidine 5'-nucleotidase: ECNIH3_03190; 5'-nucleotidase / UDP-sugar diphosphatase: ushA.
- Deoxyuridine => dUMP. ATP + Deoxyuridine <=> ADP + dUMP (R02099, EC 2.7.1.21). Catalysed by thymidine kinase: ECNIH3_11975.
- dCMP => Deoxycytidine. dCMP + H2O <=> Deoxycytidine + Orthophosphate (R01664, EC 3.1.3.5, 3.1.3.89, 3.1.3.-). Catalysed by 5'-nucleotidase: ECNIH3_06230; 5'/3'-nucleotidase: surE; 5'-deoxynucleotidase: ECNIH3_15065; pyrimidine 5'-nucleotidase: ECNIH3_03190; 5'-nucleotidase / UDP-sugar diphosphatase: ushA.
- dCMP <=> dCDP. ATP + dCMP <=> ADP + dCDP (R01665, EC 2.7.4.25). Catalysed by CMP/dCMP kinase: cmk.
- Deoxycytidine => Deoxyuridine. Deoxycytidine + H2O <=> Deoxyuridine + Ammonia (R02485, EC 3.5.4.5). Catalysed by cytidine deaminase: ECNIH3_14590.
- dCTP => dUTP. dCTP + H2O <=> dUTP + Ammonia (R02325, EC 3.5.4.13). Catalysed by dCTP deaminase: ECNIH3_14210.
- dTMP => Thymidine. dTMP + H2O <=> Thymidine + Orthophosphate (R01569, EC 3.1.3.5, 3.1.3.89, 3.1.3.-). Catalysed by 5'-nucleotidase: ECNIH3_06230; 5'/3'-nucleotidase: surE; 5'-deoxynucleotidase: ECNIH3_15065; pyrimidine 5'-nucleotidase: ECNIH3_03190; 5'-nucleotidase / UDP-sugar diphosphatase: ushA.
- Thymidine => dTMP. ATP + Thymidine <=> ADP + dTMP (R01567, EC 2.7.1.21). Catalysed by thymidine kinase: ECNIH3_11975.
- dTMP => Thymine. dTMP + H2O <=> Thymine + 2-Deoxy-D-ribose 1-phosphate (R12956, EC 3.2.2.10). Catalysed by pyrimidine/purine-5'-nucleotide nucleosidase: ECNIH3_17195.
- Thymidine <=> Thymine. Thymidine + Orthophosphate <=> Thymine + 2-Deoxy-D-ribose 1-phosphate (R01570, EC 2.4.2.2, 2.4.2.4). Catalysed by thymidine phosphorylase: ECNIH3_03235; purine/pyrimidine-nucleoside phosphorylase: ECNIH3_04750.
- dTTP => dTMP. dTTP + H2O <=> dTMP + Diphosphate (R11323, EC 3.6.1.9, 3.6.1.-). Catalysed by nucleoside triphosphate diphosphatase: mazG (ECNIH3_17120); nucleoside triphosphate pyrophosphatase: ECNIH3_19765.
- Inosine <=> IMP. ATP + Inosine <=> ADP + IMP (R01131, EC 2.7.1.73). Catalysed by inosine kinase: ECNIH3_05260.
- Adenosine <=> Adenine. Adenosine + Orthophosphate <=> Adenine + alpha-D-Ribose 1-phosphate (R01561, EC 2.4.2.1). Catalysed by purine-nucleoside phosphorylase: deoD; purine-nucleoside/S-methyl-5'-thioadenosine phosphorylase / adenosine deaminase: ECNIH3_16270; purine/pyrimidine-nucleoside phosphorylase: ECNIH3_04750.
- Xanthine => Xanthosine 5'-phosphate. Xanthosine 5'-phosphate + Diphosphate <=> Xanthine + 5-Phospho-alpha-D-ribose 1-diphosphate (R02142, EC 2.4.2.22, 2.4.2.8). Catalysed by hypoxanthine phosphoribosyltransferase: ECNIH3_03845; xanthine phosphoribosyltransferase: ECNIH3_04400.
- Xanthosine 5'-phosphate => Xanthosine. Xanthosine 5'-phosphate + H2O <=> Xanthosine + Orthophosphate (R02719, EC 3.1.3.5). Catalysed by 5'-nucleotidase: ECNIH3_06230; 5'/3'-nucleotidase: surE; 5'-nucleotidase / UDP-sugar diphosphatase: ushA.
- Xanthosine <=> Xanthine. Xanthosine + Orthophosphate <=> Xanthine + alpha-D-Ribose 1-phosphate (R02297, EC 2.4.2.1). Catalysed by purine-nucleoside phosphorylase: deoD; purine/pyrimidine-nucleoside phosphorylase: ECNIH3_04750.
- ATP => AMP. ATP + H2O <=> AMP + Diphosphate (R00087, EC 3.6.1.9). Catalysed by nucleoside triphosphate diphosphatase: mazG.
- ATP => dATP. ATP + Formate <=> dATP + CO2 + H2O (R11634, EC 1.1.98.6). Catalysed by ribonucleoside-triphosphate reductase (formate): ECNIH3_02615.
- GTP => GMP. GTP + H2O <=> GMP + Diphosphate (R00426, EC 3.6.1.9). Catalysed by nucleoside triphosphate diphosphatase: mazG.
- GTP => dGTP. GTP + Formate <=> dGTP + CO2 + H2O (R11633, EC 1.1.98.6). Catalysed by ribonucleoside-triphosphate reductase (formate): ECNIH3_02615.
- UTP => UMP. UTP + H2O <=> UMP + Diphosphate (R00662, EC 3.6.1.9, 3.6.1.-). Catalysed by nucleoside triphosphate diphosphatase: mazG; nucleoside triphosphate pyrophosphatase: ECNIH3_19765; UTP pyrophosphatase: ECNIH3_18940.
- UTP => dUTP. UTP + Formate <=> dUTP + CO2 + H2O (R11635, EC 1.1.98.6). Catalysed by ribonucleoside-triphosphate reductase (formate): ECNIH3_02615.
- CTP => CMP. CTP + H2O <=> CMP + Diphosphate (R00515, EC 3.6.1.65, 3.6.1.9, 3.6.1.-). Catalysed by nucleoside triphosphate diphosphatase: mazG; nucleoside triphosphate pyrophosphatase: ECNIH3_19765; (d)CTP diphosphatase: ECNIH3_08645.
- CTP => dCTP. CTP + Formate <=> dCTP + CO2 + H2O (R11636, EC 1.1.98.6). Catalysed by ribonucleoside-triphosphate reductase (formate): ECNIH3_02615.
- Guanosine <=> GMP. ATP + Guanosine <=> ADP + GMP (R01228, EC 2.7.1.73). Catalysed by inosine kinase: ECNIH3_05260.
- XTP => Xanthosine 5'-phosphate. XTP + H2O <=> Xanthosine 5'-phosphate + Diphosphate (R02720, EC 3.6.1.66). Catalysed by XTP/dITP diphosphohydrolase: ECNIH3_18085.
- dIDP <=> dITP. ATP + dIDP <=> ADP + dITP (R03530, EC 2.7.4.6). Catalysed by nucleoside-diphosphate kinase: ECNIH3_15855.
- dITP => 2'-Deoxyinosine 5'-phosphate. dITP + H2O <=> 2'-Deoxyinosine 5'-phosphate + Diphosphate (R03531, EC 3.6.1.66). Catalysed by XTP/dITP diphosphohydrolase: ECNIH3_18085.
- 2'-Deoxyinosine 5'-phosphate => Deoxyinosine. 2'-Deoxyinosine 5'-phosphate + H2O <=> Deoxyinosine + Orthophosphate (R12958, EC 3.1.3.5, 3.1.3.89). Catalysed by 5'-nucleotidase: ECNIH3_06230; 5'/3'-nucleotidase: surE; 5'-deoxynucleotidase: ECNIH3_15065; 5'-nucleotidase / UDP-sugar diphosphatase: ushA.
- Deoxyinosine <=> Hypoxanthine. Deoxyinosine + Orthophosphate <=> Hypoxanthine + 2-Deoxy-D-ribose 1-phosphate (R02748, EC 2.4.2.1). Catalysed by purine-nucleoside phosphorylase: deoD.
- XTP => XDP. XTP + H2O <=> XDP + Orthophosphate (R12589, EC 3.6.1.73). Catalysed by inosine/xanthosine triphosphatase: yjjX (ECNIH3_03300).
- ITP => IDP. ITP + H2O <=> IDP + Orthophosphate (R00719, EC 3.6.1.73). Catalysed by inosine/xanthosine triphosphatase: yjjX.
- IDP <=> ITP. ATP + IDP <=> ADP + ITP (R00722, EC 2.7.4.6). Catalysed by nucleoside-diphosphate kinase: ECNIH3_15855.
- dAMP <=> dADP. ATP + dAMP <=> ADP + dADP (R01547, EC 2.7.4.3). Catalysed by adenylate kinase: adk.
- dAMP => Deoxyadenosine. dAMP + H2O <=> Deoxyadenosine + Orthophosphate (R02088, EC 3.1.3.5, 3.1.3.89). Catalysed by 5'-nucleotidase: ECNIH3_06230; 5'/3'-nucleotidase: surE; 5'-deoxynucleotidase: ECNIH3_15065; 5'-nucleotidase / UDP-sugar diphosphatase: ushA.
- Deoxyadenosine => Deoxyinosine. Deoxyadenosine + H2O <=> Deoxyinosine + Ammonia (R02556, EC 3.5.4.4). Catalysed by adenosine deaminase: ECNIH3_09520.
- Deoxyadenosine <=> Adenine. Deoxyadenosine + Orthophosphate <=> Adenine + 2-Deoxy-D-ribose 1-phosphate (R02557, EC 2.4.2.1). Catalysed by purine-nucleoside phosphorylase: deoD.

## Modules complete in this genome
- Adenine ribonucleotide biosynthesis, IMP => ADP,ATP (M00049)
- Guanine ribonucleotide biosynthesis, IMP => GDP,GTP (M00050)
- Pyrimidine ribonucleotide biosynthesis, UMP => UDP/UTP,CDP/CTP (M00052)
- Deoxyribonucleotide biosynthesis, ADP/GDP/CDP/UDP => dATP/dGTP/dCTP/dUTP (M00053)
- Pyrimidine deoxyribonucleotide biosynthesis, UDP => dTTP (M00938)
